One subsystem of EMBL GEMs Actinomyces timonensis DSM 23838 7400942, a genome-scale metabolic model of Actinomyces timonensis DSM 23838 7400942: 9 reactions and 8 genes.
The model file names no subsystems; reactions are grouped by the subsystem or pathway that their identifiers have in BiGG, VMH, KEGG or MetaCyc, so a group may be only a fragment of its pathway.

- Cys-Gly + H2O -> L-Cysteine + Glycine in the cytosol. Alanyl aminopeptidase (cys-gly) (EC 3.4.13.18), encoded by WP_017178729.1 or WP_017179234.1.
- O-Acetyl-L-serine + Reduced thioredoxin + Thiosulfate <-> Acetate + L-Cysteine + H+ + Sulfite + Oxidized thioredoxin in the cytosol. Cysteine synthase  Thiosulfate (EC 2.5.1.47, 2.5.1.49, 4.2.99.8), encoded by WP_017179240.1.
- H2O + Adenosine 3',5'-bisphosphate -> AMP + Phosphate in the cytosol. 3',5'-bisphosphate nucleotidase (EC 3.1.3.7), no gene assigned.
- ATP + GTP + H2O + Sulfate -> Adenosine 5'-phosphosulfate + GDP + Phosphate + Diphosphate in the cytosol. Sulfate adenyltransferase (EC 2.7.7.4), encoded by WP_017177327.1.
- Adenosine 5'-phosphosulfate + ATP -> ADP + H+ + 3'-Phosphoadenylyl sulfate in the cytosol. Adenylyl-sulfate kinase (EC 2.7.1.25), encoded by WP_051000665.1.
- Acetyl-CoA + L-Serine <-> O-Acetyl-L-serine + CoA in the cytosol. Serine O-acetyltransferase (EC 2.3.1.30), encoded by WP_017179239.1.
- O-Acetyl-L-serine + Hydrogen sulfide -> Acetate + L-Cysteine + H+ in the cytosol. Cysteine synthase (EC 2.5.1.65), encoded by WP_017179240.1.
- O-Acetyl-L-serine + Hydrogen sulfide -> Acetate + L-Cysteine in the cytosol. Cysteine synthase (EC 2.5.1.47, 2.5.1.65), encoded by WP_017179240.1.
- O-Acetyl-L-serine + Thiosulfate -> Acetate + S-Sulfo-L-cysteine in the cytosol. O-acetyl-L-serine sulfhydrylase (EC 2.5.1.47), encoded by WP_017177751.1 or WP_017179240.1 or WP_082181246.1.

Subsystem: Cysteine Metabolism